Geraniol degradation in Escherichia coli 88 1467
Subsystem of AGORA2 Escherichia coli 88 1467, a genome-scale metabolic model of Escherichia coli 88 1467, version 2.01. It holds 4 reactions and 8 genes.

reaction | equation | compartment | EC | gene rule | PMID
GDPDPL: geranyl-diphosphate diphosphate-lyase [(3R)-linalool-forming] | Geranyl diphosphate + H2O <=> (3R)-Linalool + Diphosphate | cytosol | - | BD99_RS18870 or WP_000424181.1 | -
GRNLOR: geranial:NAD+ oxidoreductase | H2O + NAD+ + trans-Citral <=> Geranic acid + 2 H+ + NADH | cytosol | - | BD99_RS04980 or WP_000799956.1 | -
HMHOR: 3-hydroxy-5-methylhex-4-enoyl-CoA:NAD+ oxidoreductase | 3-Hydroxy-5-methylhex-4-enoyl-CoA + NAD+ <=> 5-Methyl-3-oxo-4-hexenoyl-CoA + H+ + NADH | cytosol | - | BD99_RS10120 or BD99_RS02640 | -
HMPGCOAAL: 3-hydroxy-3-(4-methylpent-3-en-1-yl)glutaryl-CoA acetate-lyase | 3-Hydroxy-3-(4-methylpent-3-en-1-yl)glutaryl-CoA <=> 7-Methyl-3-oxo-6-octenoyl-CoA + Acetate | cytosol | - | BD99_RS05855 or WP_000224714.1 | -

Genes: BD99_RS18870, WP_000424181.1, BD99_RS04980, WP_000799956.1, BD99_RS10120, BD99_RS02640, BD99_RS05855, WP_000224714.1